One subsystem of AGORA2 Campylobacter jejuni subsp jejuni xy259, a genome-scale metabolic model of Campylobacter jejuni subsp jejuni xy259, version 2.01: 4 reactions and 5 genes.

1. Retinol Dehydrogenase (All-Trans), EC 1.1.1.1, 1.1.1.105
   NAD+ + All-trans-Retinol ⇌ H+ + NADH + All-trans-Retinal  (cytosol)
   Genes: CJMHH1_RS09300 or WP_002864264.1

2. Retinol Isomerase (11-Cis), EC 5.2.1.7
   All-trans-Retinol ⇌ 11-cis-retinol  (cytosol)
   Genes: WP_002855528.1

3. Long-Chain-Alcohol O-Fatty-Acyltransferase, EC 2.3.1.75, 2.3.1.76, 2.3.1.135
   Palmitoyl-CoA (n-C16:0CoA) + 11-cis-retinol ⇌ 11-Cis-Retinyl-Palmitate + CoA  (cytosol)
   Genes: WP_019108691.1 or CJMHH1_RS06340

4. Acyl-CoA:retinol O-acyltransferase
   Acyl coenzyme A + All-trans-Retinol ⇌ Retinyl Ester + CoA + H+  (cytosol)
   Genes: WP_019108691.1 or CJMHH1_RS06340

Subsystem: Vitamin A metabolism